# Pyruvate metabolism - Streptococcus suis T15
KEGG pathway ssui00620
Organism: Streptococcus suis T15 (Prokaryotes > Bacteria > Bacilli > Streptococcus)
The steps and any description are KEGG's general ones. This genome's genes are matched to them by orthology.
Class: Metabolism > Carbohydrate metabolism

## Pyruvate oxidation, pyruvate => acetyl-CoA (module M00307, complete in this genome)
(1) Pyruvate + Thiamin diphosphate => 2-(alpha-Hydroxyethyl)thiamine diphosphate. Pyruvate + Thiamin diphosphate <=> 2-(alpha-Hydroxyethyl)thiamine diphosphate + CO2 (R00014, EC 1.2.4.1). Catalysed by pyruvate dehydrogenase E1 component subunit alpha: pdhA (T15_1899); pyruvate dehydrogenase E1 component subunit beta: pdhB (T15_1898).
(2) 2-(alpha-Hydroxyethyl)thiamine diphosphate + Enzyme N6-(lipoyl)lysine <=> [Dihydrolipoyllysine-residue acetyltransferase] S-acetyldihydrolipoyllysine + Thiamin diphosphate (R03270, EC 1.2.4.1). Catalysed by pyruvate dehydrogenase E1 component subunit alpha: pdhA; pyruvate dehydrogenase E1 component subunit beta: pdhB.
(3) [Dihydrolipoyllysine-residue acetyltransferase] S-acetyldihydrolipoyllysine <=> Acetyl-CoA + Enzyme N6-(dihydrolipoyl)lysine. Acetyl-CoA + Enzyme N6-(dihydrolipoyl)lysine <=> CoA + [Dihydrolipoyllysine-residue acetyltransferase] S-acetyldihydrolipoyllysine (R02569, EC 2.3.1.12). Catalysed by pyruvate dehydrogenase E2 component (dihydrolipoyllysine-residue acetyltransferase): aceF (T15_1897).
  Alternative to steps 1-3: Pyruvate => Acetyl-CoA. Pyruvate + CoA + NAD+ <=> Acetyl-CoA + CO2 + NADH + H+ (R00209, EC 1.2.1.104). Catalysed by pyruvate dehydrogenase E1 component subunit alpha: pdhA; pyruvate dehydrogenase E1 component subunit beta: pdhB; dihydrolipoyl dehydrogenase: lpd (T15_1896); pyruvate dehydrogenase E2 component (dihydrolipoyllysine-residue acetyltransferase): aceF.
(4) Enzyme N6-(dihydrolipoyl)lysine <=> Enzyme N6-(lipoyl)lysine. Enzyme N6-(dihydrolipoyl)lysine + NAD+ <=> Enzyme N6-(lipoyl)lysine + NADH + H+ (R07618, EC 1.8.1.4). Catalysed by dihydrolipoyl dehydrogenase: lpd.

## Phosphate acetyltransferase-acetate kinase pathway, acetyl-CoA => acetate (module M00579, complete in this genome)
(1) Acetyl-CoA <=> Acetyl phosphate. Acetyl-CoA + Orthophosphate <=> CoA + Acetyl phosphate (R00230, EC 2.3.1.8). Catalysed by phosphate acetyltransferase: pta (T15_0881).
(2) Acetyl phosphate <=> Acetate. ATP + Acetate <=> ADP + Acetyl phosphate (R00315, EC 2.7.2.1). Catalysed by acetate kinase: ackA (T15_0125).

## Further reactions
  Phosphoenolpyruvate => Oxaloacetate. Orthophosphate + Oxaloacetate <=> H2O + Phosphoenolpyruvate + CO2 (R00345, EC 4.1.1.31). Catalysed by phosphoenolpyruvate carboxylase: ppc (T15_0524).
  Phosphoenolpyruvate => Pyruvate. ATP + Pyruvate <=> ADP + Phosphoenolpyruvate (R00200, EC 2.7.1.40). Catalysed by pyruvate kinase: pyk (T15_1435).
  Acetyl phosphate => Acetate. Acetyl phosphate + H2O <=> Acetate + Orthophosphate (R00317, EC 3.6.1.7). Catalysed by acylphosphatase: acyP (T15_1780).
  Acetyl-CoA + Formate <=> Pyruvate. Acetyl-CoA + Formate <=> CoA + Pyruvate (R00212, EC 2.3.1.54). Catalysed by formate C-acetyltransferase: pflD (T15_0185).
  Acetyl-CoA => Acetoacetyl-CoA. 2 Acetyl-CoA <=> CoA + Acetoacetyl-CoA (R00238, EC 2.3.1.9). Catalysed by acetyl-CoA C-acetyltransferase: atoB (T15_1653).
  Acetyl-CoA => Malonyl-CoA. ATP + Acetyl-CoA + HCO3- <=> ADP + Orthophosphate + Malonyl-CoA (R00742, EC 6.4.1.2). Catalysed by acetyl-CoA carboxylase, biotin carboxylase subunit: accC (T15_1857); acetyl-CoA carboxylase carboxyl transferase subunit alpha: accA (T15_1855); acetyl-CoA carboxylase carboxyl transferase subunit beta: accD (T15_1856); acetyl-CoA carboxylase biotin carboxyl carrier protein: accB (T15_1859).
  Acetyl-CoA => alpha-Isopropylmalate. alpha-Isopropylmalate + CoA <=> Acetyl-CoA + 3-Methyl-2-oxobutanoic acid + H2O (R01213, EC 2.3.3.13). Catalysed by 2-isopropylmalate synthase: leuA (T15_2022).
  Phosphoenolpyruvate => Pyruvate. Nucleoside triphosphate + Pyruvate <=> NDP + Phosphoenolpyruvate (R02320, EC 2.7.1.40). Catalysed by pyruvate kinase: pyk.
  (S)-Lactate <=> Pyruvate. (S)-Lactate + NAD+ <=> Pyruvate + NADH + H+ (R00703, EC 1.1.1.27). Catalysed by L-lactate dehydrogenase: ldh (T15_0867).
  Acetaldehyde <=> Acetyl-CoA. Acetaldehyde + CoA + NAD+ <=> Acetyl-CoA + NADH + H+ (R00228, EC 1.2.1.10). Catalysed by acetaldehyde dehydrogenase / alcohol dehydrogenase: adhE (T15_0271).
  Ethanol <=> Acetaldehyde. Ethanol + NAD+ <=> Acetaldehyde + NADH + H+ (R00754, EC 1.1.1.1). Catalysed by acetaldehyde dehydrogenase / alcohol dehydrogenase: adhE; alcohol dehydrogenase, propanol-preferring: adhP (T15_0270).
  (R)-S-Lactoylglutathione => (R)-Lactate. (R)-S-Lactoylglutathione + H2O <=> Glutathione + (R)-Lactate (R01736, EC 3.1.2.6). Catalysed by hydroxyacylglutathione hydrolase: T15_1425.
  (R)-S-Lactoylglutathione <=> Methylglyoxal. (R)-S-Lactoylglutathione <=> Glutathione + Methylglyoxal (R02530, EC 4.4.1.5). Catalysed by lactoylglutathione lyase: gloA (T15_0624), T15_1651.

## Modules complete in this genome
  Phosphate acetyltransferase-acetate kinase pathway, acetyl-CoA => acetate (M00579)
  Pyruvate oxidation, pyruvate => acetyl-CoA (M00307)
